AGORA2 Streptococcus sobrinus TCI 28: Glycerophospholipid metabolism (part 1 of 2)
Organism: Streptococcus sobrinus TCI 28
162 reactions and 15 genes.

1. 14-methyl-hexa-decanoyl-ACP[acyl-carrier-protein] transferase, EC 2.3.1.180
   14-methyl-hexa-decanoyl-ACP + Coenzyme A ⇌ acyl carrier protein + fa12coa,Anteiso-C17:0 CoA Anteisoheptadecanoyl-CoA  (cytosol)
   Genes: K11_RS0110925
   MetaNetX MNXR53361

2. 2-methylbutanoyl-CoA[acyl-carrier-protein] transferase, EC 2.3.1.180
   2-methylbutanoyl-CoA(4-) + acyl carrier protein ⇌ 2-methylbutanoyl-ACP,2-methylbutyryl-ACP + Coenzyme A  (cytosol)
   Genes: K11_RS0110925
   MetaNetX MNXR53357

3. 12-methyl-tetra-decanoyl-ACP[acyl-carrier-protein] transferase, EC 2.3.1.180
   12-methyl-tetra-decanoyl-ACP + Coenzyme A ⇌ acyl carrier protein + fa4coa,Anteiso-C15:0 CoA Anteisopentadecanoyl-CoA  (cytosol)
   Genes: K11_RS0110925
   MetaNetX MNXR53360

4. 2-methylpropionyl-CoA[acyl-carrier-protein] transferase, EC 2.3.1.180
   acyl carrier protein + isobutyryl-CoA(4-) ⇌ 2-methylpropionyl-ACP,isobutyryl-ACP + Coenzyme A  (cytosol)
   Genes: K11_RS0110925
   MetaNetX MNXR53359

5. 14-methyl-pentadecanoyl-ACP[acyl-carrier-protein] transferase, EC 2.3.1.180
   14-methyl-pentadecanoyl-ACP + Coenzyme A ⇌ acyl carrier protein + fa6coa,Iso-C16:0 CoA Isohexadecanoyl-CoA  (cytosol)
   Genes: K11_RS0110925
   MetaNetX MNXR53365

6. 15-methyl-hexa-decanoyl-ACP[acyl-carrier-protein] transferase, EC 2.3.1.180
   15-methyl-hexa-decanoyl-ACP + Coenzyme A ⇌ acyl carrier protein + fa11coa, Iso-C17:0 CoA Isoheptadecanoyl-CoA  (cytosol)
   Genes: K11_RS0110925
   MetaNetX MNXR53363

7. 13-methyl-tetra-decanoyl-ACP[acyl-carrier-protein] transferase, EC 2.3.1.180
   13-methyl-tetra-decanoyl-ACP + Coenzyme A ⇌ acyl carrier protein + fa3coa,Iso-C15:0 CoA Isopentadecanoyl-CoA  (cytosol)
   Genes: K11_RS0110925
   MetaNetX MNXR53362

8. 12-methyl-tridecanoyl-ACP[acyl-carrier-protein] transferase, EC 2.3.1.180
   12-methyl-tridecanoyl-ACP + Coenzyme A ⇌ acyl carrier protein + fa1coa,Iso-C14:0 CoA Isotetradecanoyl-CoA  (cytosol)
   Genes: K11_RS0110925
   MetaNetX MNXR53364

9. 3-methylbutanoyl-CoA[acyl-carrier-protein] transferase, EC 2.3.1.180
   acyl carrier protein + Isovaleryl-CoA ⇌ 3-methylbutanoyl-ACP,isovaleryl-ACP + Coenzyme A  (cytosol)
   Genes: K11_RS0110925
   MetaNetX MNXR53358

10. hexadecanoyl-ACP[acyl-carrier-protein] transferase, EC 2.3.1.180
   Coenzyme A + Palmitoyl-ACP (n-C16:0ACP) ⇌ acyl carrier protein + Palmitoyl-CoA (n-C16:0CoA)  (cytosol)
   Genes: K11_RS0110925
   MetaNetX MNXR78083

11. stearyl-ACP[acyl-carrier-protein] transferase, EC 2.3.1.180
   Coenzyme A + Octadecanoyl-ACP (n-C18:0ACP) ⇌ acyl carrier protein + Stearoyl-CoA (n-C18:0CoA)  (cytosol)
   Genes: K11_RS0110925
   MetaNetX MNXR53368

12. tetradecanoyl-ACP[acyl-carrier-protein] transferase, EC 2.3.1.180
   Coenzyme A + Myristoyl-ACP (n-C14:0ACP) ⇌ acyl carrier protein + Tetradecanoyl-CoA (n-C14:0CoA)  (cytosol)
   Genes: K11_RS0110925
   MetaNetX MNXR53366

13. myristoyl-1-acylglycerol-3-phosphate O-acyltransferase, EC 2.3.1.51
   1-tetradecanoyl-sn-glycerol 3-phosphate + Tetradecanoyl-CoA (n-C14:0CoA) → Coenzyme A + 1,2-ditetradecanoyl-sn-glycerol 3-phosphate  (cytosol)
   Genes: K11_RS0100710
   MetaNetX MNXR94333

14. CDP-diacylglycerol synthetase (n-C14:0), EC 2.7.7.41
   CTP + proton + 1,2-ditetradecanoyl-sn-glycerol 3-phosphate → CDP-1,2-ditetradecanoylglycerol + Diphosphate  (cytosol)
   Genes: K11_RS0106470
   MetaNetX MNXR82152

15. Phosphatidylglycerol synthase (n-C14:0), EC 2.7.8.5
   CDP-1,2-ditetradecanoylglycerol + Glycerol 3-phosphate → CMP + proton + Phosphatidylglycerophosphate (ditetradecanoyl, n-C14:0)  (cytosol)
   Genes: K11_RS0105465
   MetaNetX MNXR69693

16. phosphatidylglycerol phosphate phosphatase (n-C14:0), EC 3.1.3.27
   Water + Phosphatidylglycerophosphate (ditetradecanoyl, n-C14:0) → Phosphatidylglycerol (ditetradecanoyl, n-C14:0) + hydrogenphosphate  (cytosol)
   Genes: K11_RS0102225
   MetaNetX MNXR94243

17. myristoyl-cardiolipin synthase, EC 2.7.8.-
   2 Phosphatidylglycerol (ditetradecanoyl, n-C14:0) ⇌ cardiolipin (tetratetradecanoyl, n-C14:0) + Glycerol  (cytosol)
   Genes: K11_RS0100130
   MetaNetX MNXR94338

18. palmitoyl-cardiolipin synthase, EC 2.7.8.-
   2 Phosphatidylglycerol (dihexadecanoyl, n-C16:0) ⇌ cardiolipin (tetrahexadecanoyl, n-C16:0) + Glycerol  (cytosol)
   Genes: K11_RS0100130
   MetaNetX MNXR80553

19. stearoyl-cardiolipin synthase, EC 2.7.8.-
   2 Phosphatidylglycerol (dioctadecanoyl, n-C18:0) ⇌ cardiolipin (tetraoctadecanoyl, n-C18:0) + Glycerol  (cytosol)
   Genes: K11_RS0100130
   MetaNetX MNXR80555

20. anteisopentadecanoyl-cardiolipin synthase, EC 2.7.8.-
   2 Phosphatidylglycerol (12-methyl-tetradecanoyl, anteiso-C15) ⇌ cardiolipin (12-methyl-tetradecanoyl, anteiso-C15) + Glycerol  (cytosol)
   Genes: K11_RS0100130
   MetaNetX MNXR80560

21. anteisoheptadecanoyl-cardiolipin synthase, EC 2.7.8.-
   2 Phosphatidylglycerol (14-methyl-hexadecanoyl, anteiso-C17) ⇌ cardiolipin (14-methyl-hexadecanoyl, anteiso-C17) + Glycerol  (cytosol)
   Genes: K11_RS0100130
   MetaNetX MNXR80557

22. isotetradecanoyl-cardiolipin synthase, EC 2.7.8.-
   2 Phosphatidylglycerol (12-methyltridecanoyl, iso-C14) ⇌ cardiolipin (12-methyl-tridecanoyl, iso-C14) + Glycerol  (cytosol)
   Genes: K11_RS0100130
   MetaNetX MNXR80558

23. isopentadecanoyl-cardiolipin synthase, EC 2.7.8.-
   2 Phosphatidylglycerol (13-methyltetradecanoyl, iso-C15) ⇌ cardiolipin (13-methyl-tetradecanoyl, iso-C15) + Glycerol  (cytosol)
   Genes: K11_RS0100130
   MetaNetX MNXR80559

24. isohexadecanoyl-cardiolipin synthase, EC 2.7.8.-
   2 Phosphatidylglycerol (14-methylpentadecanoyl, iso-C16) ⇌ cardiolipin (14-methyl-pentadecanoyl, iso-C16) + Glycerol  (cytosol)
   Genes: K11_RS0100130
   MetaNetX MNXR80561

25. isoheptadecanoyl-cardiolipin synthase, EC 2.7.8.-
   2 Phosphatidylglycerol (15-methyl-hexadecanoyl, iso-C17) ⇌ cardiolipin (15-methyl-hexadecanoyl, iso-C17) + Glycerol  (cytosol)
   Genes: K11_RS0100130
   MetaNetX MNXR80556

26. Glycerol dehydrogenase, EC 1.1.1.6
   Glycerol + Nicotinamide adenine dinucleotide → glycerone + proton + Nicotinamide adenine dinucleotide - reduced  (cytosol)
   Genes: K11_RS0104640 or K11_RS0100605
   MetaNetX MNXR69172

27. stearoyl-1-acylglycerol-3-phosphate O-acyltransferase, EC 2.3.1.51
   1-octadecanoyl-sn-glycerol 3-phosphate + Stearoyl-CoA (n-C18:0CoA) → Coenzyme A + 1,2-dioctadecanoyl-sn-glycerol 3-phosphate  (cytosol)
   Genes: K11_RS0100710
   MetaNetX MNXR94334

28. CDP-diacylglycerol synthetase (n-C18:0), EC 2.7.7.41
   CTP + proton + 1,2-dioctadecanoyl-sn-glycerol 3-phosphate → CDP-1,2-dioctadecanoylglycerol + Diphosphate  (cytosol)
   Genes: K11_RS0106470
   MetaNetX MNXR82154

29. Phosphatidylglycerol synthase (n-C18:0), EC 2.7.8.5
   CDP-1,2-dioctadecanoylglycerol + Glycerol 3-phosphate → CMP + proton + Phosphatidylglycerophosphate (dioctadecanoyl, n-C18:0)  (cytosol)
   Genes: K11_RS0105465
   MetaNetX MNXR69698

30. phosphatidylglycerol phosphate phosphatase (n-C18:0), EC 3.1.3.27
   Water + Phosphatidylglycerophosphate (dioctadecanoyl, n-C18:0) → Phosphatidylglycerol (dioctadecanoyl, n-C18:0) + hydrogenphosphate  (cytosol)
   Genes: K11_RS0102225
   MetaNetX MNXR69686

31. Phosphatidylserine syntase (n-C18:0), EC 2.7.8.8
   CDP-1,2-dioctadecanoylglycerol + L-serine → CMP + proton + phosphatidylserine (dioctadecanoyl, n-C18:0)  (cytosol)
   MetaNetX MNXR69817

32. Phosphatidylserine decarboxylase (n-C18:0), EC 4.1.1.65
   proton + phosphatidylserine (dioctadecanoyl, n-C18:0) → Carbon dioxide + phosphatidylethanolamine (dioctadecanoyl, n-C18:0)  (cytosol)
   MetaNetX MNXR69806

33. palmitoyl-1-acylglycerol-3-phosphate O-acyltransferase, EC 2.3.1.51
   1-hexadecanoyl-sn-glycerol 3-phosphate + Palmitoyl-CoA (n-C16:0CoA) → Coenzyme A + 1,2-dihexadecanoyl-sn-glycerol 3-phosphate  (cytosol)
   Genes: K11_RS0100710
   MetaNetX MNXR94332

34. CDP-diacylglycerol synthetase (n-C16:0), EC 2.7.7.41
   CTP + proton + 1,2-dihexadecanoyl-sn-glycerol 3-phosphate → CDP-1,2-dihexadecanoylglycerol + Diphosphate  (cytosol)
   Genes: K11_RS0106470
   MetaNetX MNXR82153

35. Phosphatidylglycerol synthase (n-C16:0), EC 2.7.8.5
   CDP-1,2-dihexadecanoylglycerol + Glycerol 3-phosphate → CMP + proton + Phosphatidylglycerophosphate (dihexadecanoyl, n-C16:0)  (cytosol)
   Genes: K11_RS0105465
   MetaNetX MNXR69695

36. phosphatidylglycerol phosphate phosphatase (n-C16:0), EC 3.1.3.27
   Water + Phosphatidylglycerophosphate (dihexadecanoyl, n-C16:0) → Phosphatidylglycerol (dihexadecanoyl, n-C16:0) + hydrogenphosphate  (cytosol)
   Genes: K11_RS0102225
   MetaNetX MNXR69683

37. isotetradecanoyl-1-acylglycerol-3-phosphate O-acyltransferase, EC 2.3.1.51
   1-isotetradecanoyl-sn-glycerol 3-phosphate (12-methyl-tridecanoyl, iso-C14) + fa1coa,Iso-C14:0 CoA Isotetradecanoyl-CoA → Coenzyme A + proton + 1,2-diisotetradecanoyl-sn-glycerol 3-phosphate (12-methyl-tridecanoyl, iso-C14)  (cytosol)
   Genes: K11_RS0100710
   MetaNetX MNXR28673

38. isotetradecanoyl-phosphatidate cytidylyltransferase, EC 2.7.7.41
   CTP + proton + 1,2-diisotetradecanoyl-sn-glycerol 3-phosphate (12-methyl-tridecanoyl, iso-C14) → CDP-1,2-diisotetradecanoylglycerol (12-methyl-tridecanoyl, iso-C14) + Diphosphate  (cytosol)
   Genes: K11_RS0106470
   MetaNetX MNXR80503

39. isotetradecanoyl-CDPdiacylglycerolsn-glycerol-3-phosphate 3-phosphatidyltransferase, EC 2.7.8.5
   CDP-1,2-diisotetradecanoylglycerol (12-methyl-tridecanoyl, iso-C14) + Glycerol 3-phosphate → CMP + proton + Phosphatidylglycerophosphate (12-methyltridecanoyl, iso-C14)  (cytosol)
   Genes: K11_RS0105465
   MetaNetX MNXR28718

40. isotetradecanoyl-Phosphatidylglycerophosphate phosphohydrolase, EC 3.1.3.27
   Water + Phosphatidylglycerophosphate (12-methyltridecanoyl, iso-C14) → Phosphatidylglycerol (12-methyltridecanoyl, iso-C14) + hydrogenphosphate  (cytosol)
   Genes: K11_RS0102225
   MetaNetX MNXR28724

41. isotetradecanoyl-glycerol-3-phosphate O-acyltransferase, EC 2.3.1.15
   Glycerol 3-phosphate + proton + fa1coa,Iso-C14:0 CoA Isotetradecanoyl-CoA → 1-isotetradecanoyl-sn-glycerol 3-phosphate (12-methyl-tridecanoyl, iso-C14) + Coenzyme A  (cytosol)
   Genes: K11_RS0106395 and K11_RS0108595
   MetaNetX MNXR28664

42. isopentadecanoyl-1-acylglycerol-3-phosphate O-acyltransferase, EC 2.3.1.51
   1-isopentadecanoyl-sn-glycerol 3-phosphate (13-methyl-tetradecanoyl, iso-C15) + fa3coa,Iso-C15:0 CoA Isopentadecanoyl-CoA → Coenzyme A + proton + 1,2-diisopentadecanoyl-sn-glycerol 3-phosphate (13-methyl-tetradecanoyl, iso-C15)  (cytosol)
   Genes: K11_RS0100710
   MetaNetX MNXR28674

43. isopentadecanoyl-phosphatidate cytidylyltransferase, EC 2.7.7.41
   CTP + proton + 1,2-diisopentadecanoyl-sn-glycerol 3-phosphate (13-methyl-tetradecanoyl, iso-C15) → CDP-1,2-diisopentadecanoylglycerol (13-methyl-tetradecanoyl, iso-C15) + Diphosphate  (cytosol)
   Genes: K11_RS0106470
   MetaNetX MNXR80504

44. isopentadecanoyl-CDPdiacylglycerolsn-glycerol-3-phosphate 3-phosphatidyltransferase, EC 2.7.8.5
   CDP-1,2-diisopentadecanoylglycerol (13-methyl-tetradecanoyl, iso-C15) + Glycerol 3-phosphate → CMP + proton + Phosphatidylglycerophosphate (13-methyltetradecanoyl, iso-C15)  (cytosol)
   Genes: K11_RS0105465
   MetaNetX MNXR28719

45. isopentadecanoyl-Phosphatidylglycerophosphate phosphohydrolase, EC 3.1.3.27
   Water + Phosphatidylglycerophosphate (13-methyltetradecanoyl, iso-C15) → Phosphatidylglycerol (13-methyltetradecanoyl, iso-C15) + hydrogenphosphate  (cytosol)
   Genes: K11_RS0102225
   MetaNetX MNXR28725

46. isopentadecanoyl-glycerol-3-phosphate O-acyltransferase, EC 2.3.1.15
   Glycerol 3-phosphate + proton + fa3coa,Iso-C15:0 CoA Isopentadecanoyl-CoA → 1-isopentadecanoyl-sn-glycerol 3-phosphate (13-methyl-tetradecanoyl, iso-C15) + Coenzyme A  (cytosol)
   Genes: K11_RS0108595 and K11_RS0106395
   MetaNetX MNXR28665

47. isoheptadecanoyl-1-acylglycerol-3-phosphate O-acyltransferase, EC 2.3.1.51
   1-isoheptadecanoyl-sn-glycerol 3-phosphate (15-methyl-hexadecanoyl, iso-C17) + fa11coa, Iso-C17:0 CoA Isoheptadecanoyl-CoA → Coenzyme A + 1,2-diisoheptadecanoyl-sn-glycerol 3-phosphate (15-methyl-hexadecanoyl, iso-C17)  (cytosol)
   Genes: K11_RS0100710
   MetaNetX MNXR28672

48. isoheptadecanoyl-phosphatidate cytidylyltransferase, EC 2.7.7.41
   CTP + proton + 1,2-diisoheptadecanoyl-sn-glycerol 3-phosphate (15-methyl-hexadecanoyl, iso-C17) → CDP-1,2-diisoheptadecanoylglycerol (15-methyl-hexadecanoyl, iso-C17) + Diphosphate  (cytosol)
   Genes: K11_RS0106470
   MetaNetX MNXR80501

49. isoheptadecanoyl-CDPdiacylglycerolsn-glycerol-3-phosphate 3-phosphatidyltransferase, EC 2.7.8.5
   CDP-1,2-diisoheptadecanoylglycerol (15-methyl-hexadecanoyl, iso-C17) + Glycerol 3-phosphate → CMP + proton + Phosphatidylglycerophosphate (15-methyl-hexadecanoyl, iso-C17)  (cytosol)
   Genes: K11_RS0105465
   MetaNetX MNXR28716

50. isoheptadecanoyl-Phosphatidylglycerophosphate phosphohydrolase, EC 3.1.3.27
   Water + Phosphatidylglycerophosphate (15-methyl-hexadecanoyl, iso-C17) → Phosphatidylglycerol (15-methyl-hexadecanoyl, iso-C17) + hydrogenphosphate  (cytosol)
   Genes: K11_RS0102225
   MetaNetX MNXR28722

51. isoheptadecanoyl-CDPdiacylglycerol-serine O-phosphatidyltransferase, EC 2.7.8.8
   CDP-1,2-diisoheptadecanoylglycerol (15-methyl-hexadecanoyl, iso-C17) + L-serine → CMP + proton + Phosphatidylserine (15-methyl-hexadecanoyl, iso-C17)  (cytosol)
   MetaNetX MNXR28683

52. isoheptadecanoyl-phosphatidylserine decarboxylase, EC 4.1.1.65
   proton + Phosphatidylserine (15-methyl-hexadecanoyl, iso-C17) → Carbon dioxide + Phosphatidylethanolamine (15-methyl-hexadecanoyl, iso-C17)  (cytosol)
   MetaNetX MNXR28689

53. isoheptadecanoyl-phosphatidic acid phosphatase, EC 3.1.3.4
   Water + 1,2-diisoheptadecanoyl-sn-glycerol 3-phosphate (15-methyl-hexadecanoyl, iso-C17) → 1,2-Diisoheptadecanoyl-sn-glycerol + hydrogenphosphate  (cytosol)
   MetaNetX MNXR28695

54. isoheptadecanoyl-Diacylglycerol kinase, EC 2.7.1.107
   1,2-Diisoheptadecanoyl-sn-glycerol + ATP → ADP + proton + 1,2-diisoheptadecanoyl-sn-glycerol 3-phosphate (15-methyl-hexadecanoyl, iso-C17)  (cytosol)
   Genes: K11_RS0105850
   MetaNetX MNXR28710

55. isoheptadecanoyl-glycerol-3-phosphate O-acyltransferase, EC 2.3.1.15
   Glycerol 3-phosphate + fa11coa, Iso-C17:0 CoA Isoheptadecanoyl-CoA → 1-isoheptadecanoyl-sn-glycerol 3-phosphate (15-methyl-hexadecanoyl, iso-C17) + Coenzyme A  (cytosol)
   Genes: K11_RS0106395 and K11_RS0108595
   MetaNetX MNXR28662

56. isohexadecanoyl-1-acylglycerol-3-phosphate O-acyltransferase, EC 2.3.1.51
   1-isohexadecanoyl-sn-glycerol 3-phosphate (14-methyl-pentadecanoyl, iso-C16) + fa6coa,Iso-C16:0 CoA Isohexadecanoyl-CoA → Coenzyme A + proton + 1,2-diisohexadecanoyl-sn-glycerol 3-phosphate (14-methyl-pentadecanoyl, iso-C16)  (cytosol)
   Genes: K11_RS0100710
   MetaNetX MNXR28676

57. isohexadecanoyl-phosphatidate cytidylyltransferase, EC 2.7.7.41
   CTP + proton + 1,2-diisohexadecanoyl-sn-glycerol 3-phosphate (14-methyl-pentadecanoyl, iso-C16) → CDP-1,2-diisohexadecanoylglycerol (14-methyl-pentadecanoyl, iso-C16) + Diphosphate  (cytosol)
   Genes: K11_RS0106470
   MetaNetX MNXR80506

58. isohexadecanoyl-CDPdiacylglycerolsn-glycerol-3-phosphate 3-phosphatidyltransferase, EC 2.7.8.5
   CDP-1,2-diisohexadecanoylglycerol (14-methyl-pentadecanoyl, iso-C16) + Glycerol 3-phosphate → CMP + proton + Phosphatidylglycerophosphate (14-methylpentadecanoyl, iso-C16)  (cytosol)
   Genes: K11_RS0105465
   MetaNetX MNXR28721

59. isohexadecanoyl-Phosphatidylglycerophosphate phosphohydrolase, EC 3.1.3.27
   Water + Phosphatidylglycerophosphate (14-methylpentadecanoyl, iso-C16) → Phosphatidylglycerol (14-methylpentadecanoyl, iso-C16) + hydrogenphosphate  (cytosol)
   Genes: K11_RS0102225
   MetaNetX MNXR28727

60. isohexadecanoyl-glycerol-3-phosphate O-acyltransferase, EC 2.3.1.15
   Glycerol 3-phosphate + proton + fa6coa,Iso-C16:0 CoA Isohexadecanoyl-CoA → 1-isohexadecanoyl-sn-glycerol 3-phosphate (14-methyl-pentadecanoyl, iso-C16) + Coenzyme A  (cytosol)
   Genes: K11_RS0108595 and K11_RS0106395
   MetaNetX MNXR28667

61. anteisopentadecanoyl-1-acylglycerol-3-phosphate O-acyltransferase, EC 2.3.1.51
   1-anteisopentadecanoyl-sn-glycerol 3-phosphate (12-methyl-tetradecanoyl, anteiso-C15) + fa4coa,Anteiso-C15:0 CoA Anteisopentadecanoyl-CoA → Coenzyme A + proton + 1,2-dianteisopentadecanoyl-sn-glycerol 3-phosphate (12-methyl-tetradecanoyl, anteiso-C15)  (cytosol)
   Genes: K11_RS0100710
   MetaNetX MNXR28675

62. anteisopentadecanoyl-phosphatidate cytidylyltransferase, EC 2.7.7.41
   CTP + proton + 1,2-dianteisopentadecanoyl-sn-glycerol 3-phosphate (12-methyl-tetradecanoyl, anteiso-C15) → CDP-1,2-dianteisopentadecanoylglycerol (12-methyl-tetradecanoyl, anteiso-C15) + Diphosphate  (cytosol)
   Genes: K11_RS0106470
   MetaNetX MNXR80505

63. anteisopentadecanoyl-CDPdiacylglycerolsn-glycerol-3-phosphate 3-phosphatidyltransferase, EC 2.7.8.5
   CDP-1,2-dianteisopentadecanoylglycerol (12-methyl-tetradecanoyl, anteiso-C15) + Glycerol 3-phosphate → CMP + proton + Phosphatidylglycerophosphate (12-methyl-tetradecanoyl, anteiso-C15)  (cytosol)
   Genes: K11_RS0105465
   MetaNetX MNXR28720

64. anteisopentadecanoyl-Phosphatidylglycerophosphate phosphohydrolase, EC 3.1.3.27
   Water + Phosphatidylglycerophosphate (12-methyl-tetradecanoyl, anteiso-C15) → Phosphatidylglycerol (12-methyl-tetradecanoyl, anteiso-C15) + hydrogenphosphate  (cytosol)
   Genes: K11_RS0102225
   MetaNetX MNXR28726

65. anteisopentadecanoyl-glycerol-3-phosphate O-acyltransferase, EC 2.3.1.15
   fa4coa,Anteiso-C15:0 CoA Anteisopentadecanoyl-CoA + Glycerol 3-phosphate + proton → 1-anteisopentadecanoyl-sn-glycerol 3-phosphate (12-methyl-tetradecanoyl, anteiso-C15) + Coenzyme A  (cytosol)
   Genes: K11_RS0106395 and K11_RS0108595
   MetaNetX MNXR28666

66. anteisoheptadecanoyl-1-acylglycerol-3-phosphate O-acyltransferase, EC 2.3.1.51
   1-anteisoheptadecanoyl-sn-glycerol 3-phosphate (14-methyl-hexadecanoyl, anteiso-C17) + fa12coa,Anteiso-C17:0 CoA Anteisoheptadecanoyl-CoA → Coenzyme A + 1,2-dianteisoheptadecanoyl-sn-glycerol 3-phosphate (14-methyl-hexadecanoyl, anteiso-C17)  (cytosol)
   Genes: K11_RS0100710
   MetaNetX MNXR28671

67. anteisoheptadecanoyl-phosphatidate cytidylyltransferase, EC 2.7.7.41
   CTP + proton + 1,2-dianteisoheptadecanoyl-sn-glycerol 3-phosphate (14-methyl-hexadecanoyl, anteiso-C17) → CDP-1,2-dianteisoheptadecanoylglycerol (14-methyl-hexadecanoyl, anteiso-C17) + Diphosphate  (cytosol)
   Genes: K11_RS0106470
   MetaNetX MNXR80502

68. anteisoheptadecanoyl-CDPdiacylglycerolsn-glycerol-3-phosphate 3-phosphatidyltransferase, EC 2.7.8.5
   CDP-1,2-dianteisoheptadecanoylglycerol (14-methyl-hexadecanoyl, anteiso-C17) + Glycerol 3-phosphate → CMP + proton + Phosphatidylglycerophosphate (14-methyl-hexadecanoyl, anteiso-C17)  (cytosol)
   Genes: K11_RS0105465
   MetaNetX MNXR28717

69. anteisoheptadecanoyl-Phosphatidylglycerophosphate phosphohydrolase, EC 3.1.3.27
   Water + Phosphatidylglycerophosphate (14-methyl-hexadecanoyl, anteiso-C17) → Phosphatidylglycerol (14-methyl-hexadecanoyl, anteiso-C17) + hydrogenphosphate  (cytosol)
   Genes: K11_RS0102225
   MetaNetX MNXR28723

70. anteisoheptadecanoyl-CDPdiacylglycerol-serine O-phosphatidyltransferase, EC 2.7.8.8
   CDP-1,2-dianteisoheptadecanoylglycerol (14-methyl-hexadecanoyl, anteiso-C17) + L-serine → CMP + proton + Phosphatidylserine (14-methyl-hexadecanoyl, anteiso-C17)  (cytosol)
   MetaNetX MNXR28684

71. anteisoheptadecanoyl-phosphatidylserine decarboxylase, EC 4.1.1.65
   proton + Phosphatidylserine (14-methyl-hexadecanoyl, anteiso-C17) → Carbon dioxide + Phosphatidylethanolamine (14-methyl-hexadecanoyl, anteiso-C17)  (cytosol)
   MetaNetX MNXR28690

72. anteisoheptadecanoyl-phosphatidic acid phosphatase, EC 3.1.3.4
   Water + 1,2-dianteisoheptadecanoyl-sn-glycerol 3-phosphate (14-methyl-hexadecanoyl, anteiso-C17) → 1,2-Dianteisoheptadecanoyl-sn-glycerol + hydrogenphosphate  (cytosol)
   MetaNetX MNXR28696

73. anteisoheptadecanoyl-UDP-glucosyltransferase (monoglucosyl)
   1,2-Dianteisoheptadecanoyl-sn-glycerol + UDPglucose ⇌ proton + Monoglucosyl-1,2 dianteisoheptadecanoylglycerol + UDP  (cytosol)
   MetaNetX MNXR80529

74. anteisoheptadecanoyl-UDP-glucosyltransferase (diglucosyl)
   Monoglucosyl-1,2 dianteisoheptadecanoylglycerol + UDPglucose ⇌ Diglucosyl-1,2 dianteisoheptadecanoylglycerol + proton + UDP  (cytosol)
   MetaNetX MNXR80520

75. anteisoheptadecanoyl-Diacylglycerol kinase, EC 2.7.1.107
   1,2-Dianteisoheptadecanoyl-sn-glycerol + ATP → ADP + proton + 1,2-dianteisoheptadecanoyl-sn-glycerol 3-phosphate (14-methyl-hexadecanoyl, anteiso-C17)  (cytosol)
   Genes: K11_RS0105850
   MetaNetX MNXR28711

76. anteisoheptadecanoyl-glycerol-3-phosphate O-acyltransferase, EC 2.3.1.15
   fa12coa,Anteiso-C17:0 CoA Anteisoheptadecanoyl-CoA + Glycerol 3-phosphate → 1-anteisoheptadecanoyl-sn-glycerol 3-phosphate (14-methyl-hexadecanoyl, anteiso-C17) + Coenzyme A  (cytosol)
   Genes: K11_RS0106395 and K11_RS0108595
   MetaNetX MNXR28663

77. apolipoprotein N acyl transferase, EC 2.3.1.-
   Acetyl-CoA + Water + 2,3,4,5-Tetrahydrodipicolinate ⇌ N Acetyl L 2 amino 6 oxopimelate + Coenzyme A  (cytosol)
   Genes: K11_RS0109100
   MetaNetX MNXR7835

78. diacylglycerol kinase (n-C12:0), EC 2.7.1.107
   1,2-Diacyl-sn-glycerol (didodecanoyl, n-C12:0) + ATP → ADP + proton + 1,2-didodecanoyl-sn-glycerol 3-phosphate  (cytosol)
   Genes: K11_RS0105850
   MetaNetX MNXR94179

79. CDP-diacylglycerol synthetase (n-C12:0), EC 2.7.7.41
   CTP + proton + 1,2-didodecanoyl-sn-glycerol 3-phosphate → CDP-1,2-didodecanoylglycerol + Diphosphate  (cytosol)
   Genes: K11_RS0106470
   MetaNetX MNXR68647